Cysteine and methionine metabolism in Mannheimia haemolytica M42548
Subsystem of Path2Models BMID000000142234, a genome-scale metabolic model of Mannheimia haemolytica M42548. It holds 19 reactions and 14 genes.
The model assigns no subsystems; reactions are grouped by the KEGG pathway of their KEGG reaction, so a group may be only a fragment of its pathway. Arrows are two-way because the pipeline did not curate directions.

- ATP + L-aspartate(1-) <=> 4-phosphonato-L-aspartic acid(2-) + ADP in the intracellular. ATP:L-aspartate 4-phosphotransferase (EC 2.7.2.4), encoded by MHH_c19740 or MHH_c26940.
- H(+) + 4-phosphonato-L-aspartic acid(2-) + NADPH <=> L-aspartate 4-semialdehyde + NADP(+) + phosphate in the intracellular. L-Aspartate-4-semialdehyde:NADP+ oxidoreductase (phosphorylating) (EC 1.2.1.11), encoded by MHH_c16370.
- H(+) + NADH(2-) + L-aspartate 4-semialdehyde <=> L-homoserine zwitterion + NAD(+) in the intracellular. L-Homoserine:NAD+ oxidoreductase (EC 1.1.1.3), encoded by MHH_c26940.
- H(+) + L-aspartate 4-semialdehyde + NADPH <=> L-homoserine zwitterion + NADP(+) in the intracellular. L-homoserine:NADP+ oxidoreductase (EC 1.1.1.3), encoded by MHH_c26940.
- CoA + O-acetyl-L-homoserine zwitterion <=> acetyl-CoA(4-) + L-homoserine zwitterion in the intracellular. Acetyl-CoA:L-homoserine O-acetyltransferase (EC 2.3.1.31), encoded by MHH_c17150.
- CoA + O-acetyl-L-serine zwitterion <=> acetyl-CoA(4-) + L-serine in the intracellular. acetyl-CoA:L-serine O-acetyltransferase (EC 2.3.1.30), encoded by MHH_c01530.
- 2-aminoacrylic acid + H2O <=> L-serine in the intracellular. L-Serine hydro-lyase (EC 4.3.1.17), encoded by MHH_c13760.
- adenine + 5-S-methyl-5-thio-alpha-D-ribofuranose <=> 5'-S-methyl-5'-thioadenosine + H2O in the intracellular. Methylthioadenosine methylthioribohydrolase (EC 3.2.2.16, 3.2.2.9), encoded by MHH_c03640.
- H2O + L-cystathionine dizwitterion <=> homocysteine zwitterion + NH4(+) + pyruvate in the intracellular. L-cystathionine L-homocysteine-lyase (deaminating; pyruvate-forming) (EC 4.4.1.8), encoded by MHH_c14010.
- L-methionine zwitterion + (6S)-5,6,7,8-tetrahydrofolate <=> homocysteine zwitterion + 5-methyltetrahydrofolate(2-) in the intracellular. 5-Methyltetrahydrofolate:L-homocysteine S-methyltransferase (EC 2.1.1.13, 2.1.1.14), encoded by MHH_c12100 or MHH_c25930 or MHH_c28370.
- homocysteine zwitterion + 5-methyltetrahydropteroyltri-L-glutamate(4-) <=> tetrahydropteroyltri-L-glutamate(4-) + L-methionine zwitterion in the intracellular. 5-Methyltetrahydropteroyltri-L-glutamate:L-homocysteine S-methyltransferase (EC 2.1.1.14), encoded by MHH_c25930 or MHH_c28370 or MHH_c12100.
- H2O + ATP + L-methionine zwitterion <=> diphosphate(3-) + S-adenosyl-L-methionine + phosphate in the intracellular. ATP:L-methionine S-adenosyltransferase (EC 2.5.1.6), encoded by MHH_c13030.
- H(+) + S-adenosyl-L-homocysteine + L-methionine zwitterion <=> homocysteine zwitterion + S-adenosyl-L-methionine in the intracellular. S-Adenosyl-L-methionine:L-homocysteine S-methyltransferase (EC 2.1.1.-, 2.1.1.10), encoded by MHH_c12100 or MHH_c25930 or MHH_c28370.
- homocysteine zwitterion + (S)-4,5-dihydroxypentane-2,3-dione <=> S-(5-deoxy-D-ribos-5-yl)-L-homocysteine zwitterion in the intracellular. S-(5-deoxy-D-ribos-5-yl)-L-homocysteine homocysteine-lyase [(4S)-4,5-dihydroxypentan-2,3-dione-forming] (EC 4.4.1.21), encoded by MHH_c28910.
- adenine + S-(5-deoxy-D-ribos-5-yl)-L-homocysteine zwitterion <=> S-adenosyl-L-homocysteine + H2O in the intracellular. S-Adenosyl-L-homocysteine homocysteinylribohydrolase (EC 3.2.2.9), encoded by MHH_c03640.
- homocysteine zwitterion + betaine <=> N,N-dimethylglycine zwitterion + L-methionine zwitterion in the intracellular. Trimethylaminoacetate:L-homosysteine S-methyltransferase (EC 2.1.1.5), encoded by MHH_c12100 or MHH_c25930 or MHH_c28370.
- H2O + L-cystine zwitterion <=> NH4(+) + pyruvate + 3-disulfanyl-L-alanine zwitterion in the intracellular. L-Cystine L-Cysteine-lyase (deaminating) (EC 4.4.1.1, 4.4.1.8), encoded by MHH_c14010.
- H2O + L-cysteine zwitterion <=> H(+) + NH4(+) + pyruvate + hydrogen sulfide in the intracellular. L-Cysteine hydrogen-sulfide-lyase (deaminating; pyruvate-forming) (EC 4.1.99.1, 4.4.1.1, 4.4.1.8), encoded by MHH_c14010.
- acetate + L-cysteine zwitterion <=> O-acetyl-L-serine zwitterion + hydrogen sulfide in the intracellular. O3-acetyl-L-serine:hydrogen-sulfide 2-amino-2-carboxyethyltransferase (EC 2.5.1.47, 2.5.1.49, 2.5.1.65, 4.2.99.8), encoded by MHH_c26340.

Genes: MHH_c19740, MHH_c26940, MHH_c16370, MHH_c03640, MHH_c12100, MHH_c25930, MHH_c28370, MHH_c14010, MHH_c13030, MHH_c28910, MHH_c26340, MHH_c01530, MHH_c13760, MHH_c17150